# Glycerolipid metabolism - Mesorhizobium sp. J8
KEGG pathway mesj00561
Organism: Mesorhizobium sp. J8 (Prokaryotes > Bacteria > Alphaproteobacteria > Mesorhizobium)
The steps and any description are KEGG's general ones. This genome's genes are matched to them by orthology.
Class: Metabolism > Lipid metabolism

## Reactions
* 1-Acyl-sn-glycerol 3-phosphate => Phosphatidate. Phosphatidate + CoA <=> 1-Acyl-sn-glycerol 3-phosphate + Acyl-CoA (R02241, EC 2.3.1.51). Catalysed by 1-acyl-sn-glycerol-3-phosphate acyltransferase: MJ8_57290.
* Glycerol => sn-Glycerol 3-phosphate. ATP + Glycerol <=> ADP + sn-Glycerol 3-phosphate (R00847, EC 2.7.1.30). Catalysed by glycerol kinase: MJ8_35110.
* Acyl phosphate + sn-Glycerol 3-phosphate => 1-Acyl-sn-glycerol 3-phosphate. Acyl phosphate + sn-Glycerol 3-phosphate <=> 1-Acyl-sn-glycerol 3-phosphate + Orthophosphate (R12241, EC 2.3.1.275). Catalysed by acyl phosphate:glycerol-3-phosphate acyltransferase: MJ8_34100, MJ8_35030.
* 1,2-Diacyl-sn-glycerol => Phosphatidate. ATP + 1,2-Diacyl-sn-glycerol <=> ADP + Phosphatidate (R02240, EC 2.7.1.107). Catalysed by diacylglycerol kinase (ATP): MJ8_37620.
* 1,2-Diacyl-sn-glycerol => 1,2-Diacyl-3-alpha-D-glucosyl-sn-glycerol. UDP-glucose + 1,2-Diacyl-sn-glycerol <=> UDP + 1,2-Diacyl-3-alpha-D-glucosyl-sn-glycerol (R10850, EC 2.4.1.337). Catalysed by 1,2-diacylglycerol 3-alpha-glucosyltransferase/glucuronosyltransferase: MJ8_50320.
* Glycerone => Glycerone phosphate. ATP + Glycerone <=> ADP + Glycerone phosphate (R01011, EC 2.7.1.29). Catalysed by glycerone kinase: MJ8_06200.
* Glycerone => Glycerone phosphate. Phosphoenolpyruvate + Glycerone <=> Pyruvate + Glycerone phosphate (R01012, EC 2.7.1.121). Catalysed by phosphoenolpyruvate---glycerone phosphotransferase subunit DhaK: MJ8_06140; phosphoenolpyruvate---glycerone phosphotransferase subunit DhaL: MJ8_06190; phosphoenolpyruvate---glycerone phosphotransferase subunit DhaM: MJ8_06180.
* D-Glyceraldehyde <=> D-Glycerate. D-Glyceraldehyde + NAD+ + H2O <=> D-Glycerate + NADH + H+ (R01752, EC 1.2.1.3). Catalysed by aldehyde dehydrogenase (NAD+): MJ8_03620, MJ8_28980, MJ8_44660, MJ8_57780.
* D-Glycerate => 2-Phospho-D-glycerate. D-Glycerate + ATP <=> 2-Phospho-D-glycerate + ADP (R08572, EC 2.7.1.165). Catalysed by glycerate 2-kinase: MJ8_04430.
* Acyl-[acyl-carrier protein] => Acyl phosphate. Acyl-[acyl-carrier protein] + Orthophosphate <=> Acyl phosphate + Acyl-carrier protein (R12240, EC 2.3.1.274). Catalysed by phosphate acyltransferase: MJ8_31300.
